Cardiolipin Biosynthesis CL(14:0/18:0/18:3(9Z,12Z,15Z)/20:4(8Z,11Z,14Z,17Z)) (SMP0083046, PW084064)

Organism: Caenorhabditis elegans
Category: Metabolic

Summary
Cardiolipin (CL) is an important component of the inner mitochondrial membrane where it constitutes about 20% of the total lipid composition. It is essential for the optimal function of numerous enzymes that are involved in mitochondrial energy metabolism (Wikipedia). Cardiolipin biosynthesis occurs mainly in the mitochondria, but there also exists an alternative synthesis route for CDP-diacylglycerol that takes place in the endoplasmic reticulum. This second route may supplement this pathway. All membrane-localized enzymes are coloured dark green in the image. First, dihydroxyacetone phosphate (or glycerone phosphate) from glycolysis is used by the cytosolic enzyme glycerol-3-phosphate dehydrogenase [NAD(+)] to synthesize sn-glycerol 3-phosphate. Second, the mitochondrial outer membrane enzyme glycerol-3-phosphate acyltransferase esterifies an acyl-group to the sn-1 position of sn-glycerol 3-phosphate to form 1-acyl-sn-glycerol 3-phosphate (lysophosphatidic acid or LPA). Third, the enzyme 1-acyl-sn-glycerol-3-phosphate acyltransferase converts LPA into phosphatidic acid (PA or 1,2-diacyl-sn-glycerol 3-phosphate) by esterifying an acyl-group to the sn-2 position of the glycerol backbone. PA is then transferred to the inner mitochondrial membrane to continue cardiolipin synthesis. Fourth, magnesium-dependent phosphatidate cytidylyltransferase catalyzes the conversion of PA into CDP-diacylglycerol. Fifth, CDP-diacylglycerol--glycerol-3-phosphate 3-phosphatidyltransferase synthesizes phosphatidylglycerophosphate (PGP). Sixth, phosphatidylglycerophosphatase and protein-tyrosine phosphatase dephosphorylates PGP to form phosphatidylglycerol (PG). Last, cardiolipin synthase catalyzes the synthesis of cardiolipin by transferring a phosphatidyl group from a second CDP-diacylglycerol to PG.

Proteins
Probable glycerol-3-phosphate dehydrogenase 2 (gpdh-2, P34517); Probable cardiolipin synthase (CMP-forming) (crls-1, O01916); Uncharacterized protein (F13D11.3, Q19388); CDP-diacylglycerol--glycerol-3-phosphate 3-phosphatidyltransferase (pgs-1, Q9BL79); Phosphatidate cytidylyltransferase (cdgs-1, P53439); Putative 1-acyl-sn-glycerol-3-phosphate acyltransferase acl-1 (acl-1, Q93841); Probable glycerol-3-phosphate acyltransferase, mitochondrial (acl-6, Q22949)

Metabolites
CDP-DG(14:0/18:0); CDP-DG(18:3(9Z,12Z,15Z)/20:4(8Z,11Z,14Z,17Z)); CL(14:0/18:0/18:3(9Z,12Z,15Z)/20:4(8Z,11Z,14Z,17Z)); Coenzyme A; Cytidine monophosphate; Cytidine triphosphate; Dihydroxyacetone phosphate; Glycerol 3-phosphate; Hydrogen Ion; LPA(14:0/0:0); NAD; NADH; PA(14:0/18:0); PG(14:0/18:0); PGP(14:0/18:0); Phosphate; Pyrophosphate; Stearoyl-CoA; Tetradecanoyl-CoA; Water

Steps
1. NADH + Dihydroxyacetone phosphate + Hydrogen Ion => NAD + Glycerol 3-phosphate; enzyme: Glycerol-3-phosphate dehydrogenase [NAD(+)], cytoplasmic (gpdh-2)
2. Tetradecanoyl-CoA + Glycerol 3-phosphate => Coenzyme A + LPA(14:0/0:0); enzyme: Probable glycerol-3-phosphate acyltransferase, mitochondrial (acl-6)
3. Stearoyl-CoA + LPA(14:0/0:0) => Coenzyme A + PA(14:0/18:0); enzyme: Putative 1-acyl-sn-glycerol-3-phosphate acyltransferase acl-1 (acl-1)
4. Transport: PA(14:0/18:0) [Mitochondrial Outer Membrane] => PA(14:0/18:0) [Mitochondrial Inner Membrane]
5. Cytidine triphosphate + PA(14:0/18:0) => CDP-DG(14:0/18:0) + Pyrophosphate; enzyme: Phosphatidate cytidylyltransferase (cdgs-1); EC 2.7.7.41
6. CDP-DG(14:0/18:0) + Glycerol 3-phosphate => Cytidine monophosphate + PGP(14:0/18:0); enzyme: CDP-diacylglycerol--glycerol-3-phosphate 3-phosphatidyltransferase (pgs-1); EC 2.7.8.5
7. Water + PGP(14:0/18:0) => PG(14:0/18:0) + Phosphate; enzyme: Uncharacterized protein (F13D11.3)
8. CDP-DG(18:3(9Z,12Z,15Z)/20:4(8Z,11Z,14Z,17Z)) + PG(14:0/18:0) => Cytidine monophosphate + CL(14:0/18:0/18:3(9Z,12Z,15Z)/20:4(8Z,11Z,14Z,17Z)); enzyme: Probable cardiolipin synthase (CMP-forming) (crls-1)

Linked pathways
Glycolysis via Dihydroxyacetone phosphate